A KEGG organism pathway
Organism: Streptococcus pneumoniae R6 (avirulent serotype 2) (Prokaryotes > Bacteria > Bacilli > Streptococcus)
The steps and any description are KEGG's general ones. This genome's genes are matched to them by orthology.

## Reaction sequence 1 (genes listed for only part of it)
Step 1: L-Aspartate => Iminoaspartate. Reaction R00481 or R07410 or R07407. No gene is listed for this step.
Step 2: Iminoaspartate => Quinolinate. Reaction R04292. No gene is listed for this step.
Step 3: Quinolinate => Nicotinate D-ribonucleotide. Nicotinate D-ribonucleotide + Diphosphate + CO2 <=> Quinolinate + 5-Phospho-alpha-D-ribose 1-diphosphate (R03348, EC 2.4.2.19). Catalysed by nicotinate-nucleotide pyrophosphorylase (carboxylating): nadC (spr1829).
Step 4: Nicotinate D-ribonucleotide <=> Deamino-NAD+. ATP + Nicotinate D-ribonucleotide <=> Diphosphate + Deamino-NAD+ (R03005, EC 2.7.7.18). Catalysed by nicotinate-nucleotide adenylyltransferase: spr1592.
Step 5: Deamino-NAD+ => NAD+. ATP + Deamino-NAD+ + Ammonia <=> AMP + Diphosphate + NAD+ (R00189, EC 6.3.1.5). Catalysed by NAD+ synthase: nadE (spr1276).

## Further reactions
  Nicotinate D-ribonucleotide <=> Nicotinate. Nicotinate D-ribonucleotide + Diphosphate + ADP + Orthophosphate <=> Nicotinate + 5-Phospho-alpha-D-ribose 1-diphosphate + ATP + H2O + H+ (R01724, EC 6.3.4.21). Catalysed by nicotinate phosphoribosyltransferase: spr1277.
  Nicotinate D-ribonucleoside <=> Nicotinate. Nicotinate D-ribonucleoside + Orthophosphate <=> Nicotinate + alpha-D-Ribose 1-phosphate + H+ (R02295, EC 2.4.2.1). Catalysed by purine-nucleoside phosphorylase: pnp (spr0734); purine-nucleoside phosphorylase: deoD (spr0738).
  Nicotinamide D-ribonucleotide <=> NAD+. ATP + Nicotinamide D-ribonucleotide <=> Diphosphate + NAD+ (R00137, EC 2.7.7.18). Catalysed by nicotinate-nucleotide adenylyltransferase: spr1592.
  NAD+ => NADP+. ATP + NAD+ <=> ADP + NADP+ (R00104, EC 2.7.1.23). Catalysed by NAD+ kinase: spr1005.
  Nicotinamide-beta-riboside <=> Nicotinamide. Nicotinamide-beta-riboside + Orthophosphate <=> Nicotinamide + alpha-D-Ribose 1-phosphate (R02294, EC 2.4.2.1). Catalysed by purine-nucleoside phosphorylase: pnp; purine-nucleoside phosphorylase: deoD.

This pathway is Nicotinate and nicotinamide metabolism - Streptococcus pneumoniae R6 (avirulent serotype 2).
KEGG pathway spr00760
Class: Metabolism > Metabolism of cofactors and vitamins
